beta-Alanine metabolism in Thermobifida fusca YX
Subsystem of KBase model GCF_000012405.1, a genome-scale metabolic model of Thermobifida fusca YX. It holds 6 reactions and 15 genes.
The model file names no subsystems; reactions are grouped by the subsystem or pathway that their identifiers have in BiGG, VMH, KEGG or MetaCyc, so a group may be only a fragment of its pathway.

- NAD + CoA + 3-Oxopropanoate <=> NADH + CO2 + Acetyl-CoA in the cytosol. 3-Oxopropanoate:NAD+ oxidoreductase (decarboxylating, CoA-acetylating) (EC 1.2.1.18, 1.2.1.27), encoded by TFU_RS03435.
- L-Alanine + 3-Oxopropanoate <=> Pyruvate + beta-Alanine in the cytosol. L-Alanine:3-oxopropanoate aminotransferase (EC 2.6.1.18), encoded by TFU_RS01380.
- NADH + 2 H+ + beta-Alanine <=> H2O + NAD + 3-Aminopropanal in the cytosol. 3-aminopropanal:NAD+ oxidoreductase (EC 1.2.1.-, 1.2.1.19, 1.2.1.3), encoded by TFU_RS08750 and TFU_RS06415 and TFU_RS07280 and TFU_RS12885.
- ATP + beta-Alanine + Pantoate => PPi + AMP + 2 H+ + PAN in the cytosol. (R)-Pantoate:beta-alanine ligase (AMP-forming) (EC 6.3.2.1), encoded by panC.
- 3-Hydroxypropanoyl-CoA <=> H2O + Acrylyl-CoA in the cytosol. 3-Hydroxypropionyl-CoA hydro-lyase (EC 4.2.1.116, 4.2.1.17), encoded by TFU_RS06275 and TFU_RS09385 and TFU_RS02945 and TFU_RS06380 and TFU_RS07645 and TFU_RS02500 and TFU_RS00325.
- L-Aspartate + H+ => CO2 + beta-Alanine in the cytosol. L-aspartate 1-carboxy-lyase (beta-alanine-forming) (EC 4.1.1.11, 4.1.1.15), encoded by panD.